Cardiolipin Biosynthesis CL(14:1(9Z)/15:0/16:0/27:0) (PW010773)

Organism: Saccharomyces cerevisiae S288C
Source: YMDB

Reactions of these enzymes among the pathway's metabolites:
1. PA(14:1(9Z)/15:0) + Hydrogen Ion + Cytidine triphosphate => Pyrophosphate + CDP-DG(14:1(9Z)/15:0); enzyme: Phosphatidate cytidylyltransferase (CDS1), Phosphatidate cytidylyltransferase, mitochondrial (TAM41)
2. CDP-DG(14:1(9Z)/15:0) + Glycerol 3-phosphate => PGP(16:0/16:0) + Hydrogen Ion + Cytidine monophosphate; enzyme: CDP-diacylglycerol--glycerol-3-phosphate 3-phosphatidyltransferase (PGS1)
3. PGP(16:0/16:0) + water => phosphate + PG(16:0/16:0); enzyme: Phosphatidylglycerophosphatase GEP4, mitochondrial (GEP4)
4. PG(16:0/16:0) + CDP-DG(16:0/27:0) => Cytidine monophosphate + Hydrogen Ion + CL(14:1(9Z)/15:0/16:0/27:0); enzyme: Cardiolipin synthase (CRD1)
5. CL(14:1(9Z)/15:0/16:0/27:0) => 1-MLCL(0:0/14:1(9Z)/15:0/16:0); enzyme: Cld1p (N1P9W4)
6. 2-MLCL(14:1(9Z)/15:0/16:0/0:0) => CL(14:1(9Z)/15:0/16:0/27:0); enzyme: Taz1p (N1NWI7)

Proteins:
Probable 1-acyl-sn-glycerol-3-phosphate acyltransferase (SLC1, YDL052C, P33333); Glycerol-3-phosphate O-acyltransferase 1 (GPT1, YBL011W, P32784); Glycerol-3-phosphate O-acyltransferase 2 (GPT2, YKR067W, P36148); Lysophospholipid acyltransferase (ALE1, YOR175C, Q08548); CDP-diacylglycerol--glycerol-3-phosphate 3-phosphatidyltransferase (PGS1, YCL004W, P25578); Phosphatidate cytidylyltransferase (CDS1, YBR029C, P38221); Cardiolipin synthase (CRD1, YDL142C, Q07560); Lipase 5 (TGL5, YOR081C, Q12043); Lipase 4 (TGL4, YKR089C, P36165); Phosphatidylglycerophosphatase GEP4, mitochondrial (GEP4, YHR100C, P38812); Taz1p (N1NWI7); Cld1p (N1P9W4); Mitochondrial distribution and morphology protein 35 (MDM35, YKL053C-A, O60200); Mitochondrial distribution and morphology protein 10 (MDM10, YAL010C, P18409); Maintenance of mitochondrial morphology protein 1 (MMM1, YLL006W, P41800); Mitochondrial distribution and morphology protein 34 (MDM34, YGL219C, P53083); Phosphatidate cytidylyltransferase, mitochondrial (TAM41, YGR046W, P53230); Protein UPS1, mitochondrial (UPS1, YLR193C, Q05776); Lysophosphatidic acid:oleoyl-CoA acyltransferase 1 (LOA1, YPR139C, Q06508); Mitochondrial distribution and morphology protein 12 (MDM12, YOL009C, Q92328)

Metabolites:
Coenzyme A; Glycerol 3-phosphate; Pyrophosphate; LPA(16:0/0:0); Cytidine triphosphate; Palmityl-CoA; Dihydroxyacetone phosphate; Cytidine monophosphate; NADPH; NADP; hexadec-2-enoyl-CoA; palmitoyl-CoA; hydron; water; phosphate; PA(16:0/16:1(9Z)); CL(14:1(9Z)/15:0/16:0/27:0); 1-MLCL(0:0/14:1(9Z)/15:0/16:0); 2-MLCL(14:1(9Z)/15:0/16:0/0:0); CDP-DG(14:1(9Z)/15:0); CDP-DG(16:0/27:0); PA(14:1(9Z)/15:0); PGP(16:0/16:0); PG(16:0/16:0); Glycerone phosphate